Metabolic pathways - Hydrogenophaga crassostreae (part 9 of 9)
KEGG pathway hyl01100
Organism: Hydrogenophaga crassostreae (Prokaryotes > Bacteria > Betaproteobacteria > Hydrogenophaga)
Derived from the reference map by orthology, which does not show that the pathway is active here.
Only part of this genome's gene assignments is listed here.

Further reactions:
- Deoxycytidine <=> dCMP. dCMP + H2O <=> Deoxycytidine + Orthophosphate (R01664, EC 3.1.3.5). Catalysed by 5'-nucleotidase: LPB072_02995; 5'/3'-nucleotidase: LPB072_13930.
- Pyridoxal <=> Pyridoxamine. Pyridoxamine + H2O + Oxygen <=> Pyridoxal + Ammonia + Hydrogen peroxide (R01710, EC 1.4.3.5). Catalysed by pyridoxamine 5'-phosphate oxidase: LPB072_15510.
- Pyridoxal <=> Pyridoxine. Pyridoxine + Oxygen <=> Pyridoxal + Hydrogen peroxide (R01711, EC 1.4.3.5). Catalysed by pyridoxamine 5'-phosphate oxidase: LPB072_15510.
- (R)-S-Lactoylglutathione <=> (R)-Lactate. (R)-S-Lactoylglutathione + H2O <=> Glutathione + (R)-Lactate (R01736, EC 3.1.2.6). Catalysed by hydroxyacylglutathione hydrolase: LPB072_01605, LPB072_09870.
- 2-Keto-D-gluconic acid <=> D-Gluconic acid. D-Gluconic acid + NADP+ <=> 2-Keto-D-gluconic acid + NADPH + H+ (R01739, EC 1.1.1.215). Catalysed by glyoxylate/hydroxypyruvate/2-ketogluconate reductase: LPB072_15880.
- O-Acetyl-L-homoserine <=> L-Homoserine. Acetyl-CoA + L-Homoserine <=> CoA + O-Acetyl-L-homoserine (R01776, EC 2.3.1.31). Catalysed by homoserine O-acetyltransferase/O-succinyltransferase: LPB072_22815.
- O-Acetyl-L-homoserine <=> L-Homocysteine. O-Acetyl-L-homoserine + Thiosulfate + Thioredoxin + H+ <=> L-Homocysteine + Sulfite + Thioredoxin disulfide + Acetate (R02026). Catalysed by O-acetylhomoserine (thiol)-lyase: LPB072_09330, LPB072_20125.
- Imidazole-4-acetaldehyde <=> Imidazole-4-acetate. Imidazole-4-acetaldehyde + NAD+ + H2O <=> Imidazole-4-acetate + NADH + H+ (R04065, EC 1.2.1.3). Catalysed by aldehyde dehydrogenase (NAD+): LPB072_04155, LPB072_14540, LPB072_20180.
- Mannitol <=> D-Mannitol 1-phosphate. D-Mannitol 1-phosphate + H2O <=> Mannitol + Orthophosphate (R02167, EC 3.1.3.22). Catalysed by mannitol-1-/sugar-/sorbitol-6-phosphatase: LPB072_00150.
- Arachidonate <=> Phosphatidylcholine. Phosphatidylcholine + H2O <=> 1-Acyl-sn-glycero-3-phosphocholine + Arachidonate (R01317, EC 3.1.1.4). Catalysed by phospholipase A1/A2: LPB072_18815.
- Nicotinamide-beta-riboside <=> Nicotinamide D-ribonucleotide. Nicotinamide D-ribonucleotide + H2O <=> Nicotinamide-beta-riboside + Orthophosphate (R02323, EC 3.1.3.5). Catalysed by 5'-nucleotidase: LPB072_02995; 5'/3'-nucleotidase: LPB072_13930.
- Nicotinamide D-ribonucleotide <=> NAD+. ATP + Nicotinamide D-ribonucleotide <=> Diphosphate + NAD+ (R00137, EC 2.7.7.18). Catalysed by nicotinate-nucleotide adenylyltransferase: LPB072_12870.
- Nicotinamide D-ribonucleotide <=> Nicotinate D-ribonucleotide. Nicotinamide D-ribonucleotide + H2O <=> Nicotinate D-ribonucleotide + Ammonia (R02322, EC 3.5.1.42). Catalysed by nicotinamide-nucleotide amidase: LPB072_21600.
- 2,4-Diketo-3-deoxy-L-fuconate <=> (S)-Lactate. 2,4-Diketo-3-deoxy-L-fuconate + H2O <=> (S)-Lactate + Pyruvate (R10691, EC 3.7.1.26). Catalysed by 2,4-didehydro-3-deoxy-L-rhamnonate hydrolase: LPB072_06125.
- Deoxyuridine <=> dUMP. dUMP + H2O <=> Deoxyuridine + Orthophosphate (R02102, EC 3.1.3.5). Catalysed by 5'-nucleotidase: LPB072_02995; 5'/3'-nucleotidase: LPB072_13930.
- Deoxyuridine <=> Uracil. Deoxyuridine + Orthophosphate <=> Uracil + 2-Deoxy-D-ribose 1-phosphate (R02484, EC 2.4.2.4). Catalysed by thymidine phosphorylase: LPB072_09700.
- (R)-Lactaldehyde <=> Methylglyoxal. (R)-Lactaldehyde + NAD+ <=> Methylglyoxal + NADH + H+ (R02527, EC 1.1.1.79). Catalysed by glyoxylate/hydroxypyruvate reductase: LPB072_20275.
- (R)-S-Lactoylglutathione <=> Methylglyoxal. (R)-S-Lactoylglutathione <=> Glutathione + Methylglyoxal (R02530, EC 4.4.1.5). Catalysed by lactoylglutathione lyase: LPB072_09785, LPB072_15135.
- 2-Keto-D-gluconic acid <=> 6-Phospho-2-dehydro-D-gluconate. ATP + 2-Keto-D-gluconic acid <=> ADP + 6-Phospho-2-dehydro-D-gluconate (R02658, EC 2.7.1.13). Catalysed by dehydrogluconokinase: LPB072_01355.
- 6-Phospho-2-dehydro-D-gluconate <=> 6-Phospho-D-gluconate. 6-Phospho-D-gluconate + NAD+ <=> 6-Phospho-2-dehydro-D-gluconate + NADH + H+ (R02032, EC 1.1.1.43). Catalysed by phosphogluconate 2-dehydrogenase: LPB072_01360.
- 6-Phospho-2-dehydro-D-gluconate <=> 6-Phospho-D-gluconate. 6-Phospho-D-gluconate + NADP+ <=> 6-Phospho-2-dehydro-D-gluconate + NADPH + H+ (R02034, EC 1.1.1.43). Catalysed by phosphogluconate 2-dehydrogenase: LPB072_01360.
- beta-D-Fructose 6-phosphate <=> alpha-D-Glucose 6-phosphate. alpha-D-Glucose 6-phosphate <=> beta-D-Fructose 6-phosphate (R02740, EC 5.3.1.9). Catalysed by glucose-6-phosphate isomerase: LPB072_14930.
- 2-Deoxy-D-ribose 5-phosphate <=> Deoxyribose. 2-Deoxy-D-ribose 5-phosphate + ADP <=> Deoxyribose + ATP (R02750, EC 2.7.1.15). Catalysed by ribokinase: LPB072_21045.
- 3-Oxoacyl-[acyl-carrier protein] <=> (3R)-3-Hydroxyacyl-[acyl-carrier protein]. (3R)-3-Hydroxyacyl-[acyl-carrier protein] + NADP+ <=> 3-Oxoacyl-[acyl-carrier protein] + NADPH + H+ (R02767, EC 1.1.1.100). Catalysed by 3-oxoacyl-[acyl-carrier protein] reductase: LPB072_07600, LPB072_08630, LPB072_08950, LPB072_10955, fabG.
- (3R)-3-Hydroxyacyl-[acyl-carrier protein] <=> trans-2,3-Dehydroacyl-[acyl-carrier protein]. (3R)-3-Hydroxyacyl-[acyl-carrier protein] <=> trans-2,3-Dehydroacyl-[acyl-carrier protein] + H2O (R10208, EC 4.2.1.59). Catalysed by 3-hydroxyacyl-[acyl-carrier-protein] dehydratase: LPB072_08585, LPB072_10545.
- UDP-N-acetylmuramoyl-L-alanine <=> UDP-N-acetylmuramoyl-L-alanyl-D-glutamate. ATP + UDP-N-acetylmuramoyl-L-alanine + D-Glutamate <=> ADP + Orthophosphate + UDP-N-acetylmuramoyl-L-alanyl-D-glutamate (R02783, EC 6.3.2.9). Catalysed by UDP-N-acetylmuramoylalanine--D-glutamate ligase: LPB072_20920.
- UDP-N-acetylmuramoyl-L-alanyl-gamma-D-glutamyl-L-lysine <=> UDPMurNAc(oyl-L-Ala-D-gamma-Glu-L-Lys-D-Ala-D-Ala). ATP + UDP-N-acetylmuramoyl-L-alanyl-gamma-D-glutamyl-L-lysine + D-Alanyl-D-alanine <=> ADP + Orthophosphate + UDPMurNAc(oyl-L-Ala-D-gamma-Glu-L-Lys-D-Ala-D-Ala) (R04573, EC 6.3.2.10). Catalysed by UDP-N-acetylmuramoyl-tripeptide--D-alanyl-D-alanine ligase: LPB072_20930.
- UDPMurNAc(oyl-L-Ala-D-gamma-Glu-L-Lys-D-Ala-D-Ala) <=> MurAc(oyl-L-Ala-D-gamma-Glu-L-Lys-D-Ala-D-Ala)-diphospho-undecaprenol. UDPMurNAc(oyl-L-Ala-D-gamma-Glu-L-Lys-D-Ala-D-Ala) + di-trans,poly-cis-Undecaprenyl phosphate <=> UMP + MurAc(oyl-L-Ala-D-gamma-Glu-L-Lys-D-Ala-D-Ala)-diphospho-undecaprenol (R05629, EC 2.7.8.13). Catalysed by phospho-N-acetylmuramoyl-pentapeptide-transferase: LPB072_20925.
- MurAc(oyl-L-Ala-D-gamma-Glu-L-Lys-D-Ala-D-Ala)-diphospho-undecaprenol <=> Undecaprenyl-diphospho-N-acetylmuramoyl-(N-acetylglucosamine)-L-alanyl-gamma-D-glutamyl-L-lysyl-D-alanyl-D-alanine. MurAc(oyl-L-Ala-D-gamma-Glu-L-Lys-D-Ala-D-Ala)-diphospho-undecaprenol + UDP-N-acetyl-alpha-D-glucosamine <=> Undecaprenyl-diphospho-N-acetylmuramoyl-(N-acetylglucosamine)-L-alanyl-gamma-D-glutamyl-L-lysyl-D-alanyl-D-alanine + UDP (R05662, EC 2.4.1.227). Catalysed by UDP-N-acetylglucosamine--N-acetylmuramyl-(pentapeptide) pyrophosphoryl-undecaprenol N-acetylglucosamine transferase: LPB072_20910.
- XTP <=> Xanthosine 5'-phosphate. XTP + H2O <=> Xanthosine 5'-phosphate + Diphosphate (R02720, EC 3.6.1.66). Catalysed by XTP/dITP diphosphohydrolase: LPB072_05290.
- Pantetheine <=> Pantetheine 4'-phosphate. ATP + Pantetheine <=> ADP + Pantetheine 4'-phosphate (R02971, EC 2.7.1.33). Catalysed by type III pantothenate kinase: LPB072_03615.
- UDP-N-acetylmuramoyl-L-alanine <=> UDP-N-acetylmuramate. ATP + UDP-N-acetylmuramate + L-Alanine <=> ADP + Orthophosphate + UDP-N-acetylmuramoyl-L-alanine (R03193, EC 6.3.2.8). Catalysed by UDP-N-acetylmuramate--alanine ligase: LPB072_20905.
- 4-Trimethylammoniobutanal <=> 4-Trimethylammoniobutanoate. 4-Trimethylammoniobutanal + NAD+ + H2O <=> 4-Trimethylammoniobutanoate + NADH + H+ (R03283, EC 1.2.1.3). Catalysed by aldehyde dehydrogenase (NAD+): LPB072_04155, LPB072_14540, LPB072_20180.
- 3-Carboxy-cis,cis-muconate <=> 3,4-Dihydroxybenzoate. 3,4-Dihydroxybenzoate + Oxygen <=> 3-Carboxy-cis,cis-muconate (R01631, EC 1.13.11.3). Catalysed by protocatechuate 3,4-dioxygenase, beta subunit: LPB072_00590.
- 2-Carboxy-2,5-dihydro-5-oxofuran-2-acetate <=> 2-Oxo-2,3-dihydrofuran-5-acetate. 2-Carboxy-2,5-dihydro-5-oxofuran-2-acetate <=> 2-Oxo-2,3-dihydrofuran-5-acetate + CO2 (R03470, EC 4.1.1.44). Catalysed by 4-carboxymuconolactone decarboxylase: LPB072_08350.
- 3'-AMP <=> Adenosine. 3'-AMP + H2O <=> Adenosine + Orthophosphate (R01562, EC 3.1.3.6). Catalysed by 5'/3'-nucleotidase: LPB072_13930.
- 3'-UMP <=> Uridine. 3'-UMP + H2O <=> Uridine + Orthophosphate (R01877, EC 3.1.3.6). Catalysed by 5'/3'-nucleotidase: LPB072_13930.
- Carbamate <=> Carbamoyl phosphate. ATP + Carbamate <=> ADP + Carbamoyl phosphate (R01395, EC 6.3.5.5). Catalysed by carbamoyl-phosphate synthase large subunit: LPB072_10585; carbamoyl-phosphate synthase small subunit: LPB072_10570.
- L-Selenocysteine <=> L-Alanine + Hydrogen selenide. L-Selenocysteine + Reduced acceptor <=> Hydrogen selenide + L-Alanine + Acceptor (R03599, EC 4.4.1.16). Catalysed by cysteine desulfurase / selenocysteine lyase: LPB072_17840.
- Hydrogen selenide <=> Selenophosphoric acid. ATP + Hydrogen selenide + H2O <=> AMP + Selenophosphoric acid + Orthophosphate (R03595, EC 2.7.9.3). Catalysed by selenide, water dikinase: LPB072_17755.
- Selenophosphoric acid <=> L-Selenocysteinyl-tRNA(Sec). L-Seryl-tRNA(Sec) + Selenophosphoric acid <=> L-Selenocysteinyl-tRNA(Sec) + Orthophosphate (R08219, EC 2.9.1.1). Catalysed by L-seryl-tRNA(Ser) seleniumtransferase: LPB072_18940.
- Linoleate <=> Phosphatidylcholine. Phosphatidylcholine + H2O <=> 1-Acyl-sn-glycero-3-phosphocholine + Linoleate (R07064, EC 3.1.1.4). Catalysed by phospholipase A1/A2: LPB072_18815.
- Glutaminyl-tRNA <=> L-Glutamine. ATP + L-Glutamine + tRNA(Gln) <=> AMP + Diphosphate + Glutaminyl-tRNA (R03652, EC 6.1.1.18). Catalysed by glutaminyl-tRNA synthetase: LPB072_17485.
- Phylloquinone <=> Phylloquinol. Phylloquinone + NADH + H+ <=> Phylloquinol + NAD+ (R03816, EC 1.6.5.2). Catalysed by NAD(P)H dehydrogenase (quinone): LPB072_08550; NAD(P)H dehydrogenase (quinone): LPB072_09415, LPB072_13995, LPB072_18055.
- Glutaminyl-tRNA <=> L-Glutamyl-tRNA(Gln). Glutaminyl-tRNA + L-Glutamate + Orthophosphate + ADP <=> L-Glutamyl-tRNA(Gln) + L-Glutamine + ATP + H2O (R03905, EC 6.3.5.7). Catalysed by aspartyl-tRNA(Asn)/glutamyl-tRNA(Gln) amidotransferase subunit A: LPB072_01480, LPB072_19615; aspartyl-tRNA(Asn)/glutamyl-tRNA(Gln) amidotransferase subunit B: gatB (LPB072_01485); aspartyl-tRNA(Asn)/glutamyl-tRNA(Gln) amidotransferase subunit C: LPB072_01475.
- 3'-CMP <=> Cytidine. 3'-CMP + H2O <=> Cytidine + Orthophosphate (R02370, EC 3.1.3.6). Catalysed by 5'/3'-nucleotidase: LPB072_13930.
- 3-Hydroxyisovaleryl-CoA <=> 3-Methylcrotonyl-CoA. 3-Hydroxyisovaleryl-CoA <=> 3-Methylcrotonyl-CoA + H2O (R04137, EC 4.2.1.17). Catalysed by enoyl-CoA hydratase: LPB072_02940; 3-hydroxyacyl-CoA dehydrogenase / enoyl-CoA hydratase / 3-hydroxybutyryl-CoA epimerase: LPB072_10960.
- alpha-D-Galactosyl-(1->4)-beta-D-galactosyl-(1->4)-beta-D-glucosyl-(1<->1)-ceramide <=> Lactosylceramide. alpha-D-Galactosyl-(1->4)-beta-D-galactosyl-(1->4)-beta-D-glucosyl-(1<->1)-ceramide + H2O <=> D-Galactose + Lactosylceramide (R03618, EC 3.2.1.22). Catalysed by alpha-galactosidase: LPB072_01690.
- (2S,3S)-3-Hydroxy-2-methylbutanoyl-CoA <=> 2-Methylacetoacetyl-CoA. (2S,3S)-3-Hydroxy-2-methylbutanoyl-CoA + NAD+ <=> 2-Methylacetoacetyl-CoA + NADH + H+ (R04203, EC 1.1.1.35). Catalysed by 3-hydroxyacyl-CoA dehydrogenase / enoyl-CoA hydratase / 3-hydroxybutyryl-CoA epimerase: LPB072_10960.
- (2S,3S)-3-Hydroxy-2-methylbutanoyl-CoA <=> 2-Methylbut-2-enoyl-CoA. (2S,3S)-3-Hydroxy-2-methylbutanoyl-CoA <=> 2-Methylbut-2-enoyl-CoA + H2O (R04204, EC 4.2.1.17). Catalysed by enoyl-CoA hydratase: LPB072_02940; 3-hydroxyacyl-CoA dehydrogenase / enoyl-CoA hydratase / 3-hydroxybutyryl-CoA epimerase: LPB072_10960.
- 2-Methylbut-2-enoyl-CoA <=> (S)-2-Methylbutanoyl-CoA. (S)-2-Methylbutanoyl-CoA + Acceptor <=> 2-Methylbut-2-enoyl-CoA + Reduced acceptor (R03172, EC 1.3.8.1, 1.3.8.7). Catalysed by butyryl-CoA dehydrogenase: LPB072_20365; acyl-CoA dehydrogenase: LPB072_04190, LPB072_12045, LPB072_13020, LPB072_15380, LPB072_21165, LPB072_22105.
- 2-Hydroxy-2-hydropyrone-4,6-dicarboxylate <=> 2-Pyrone-4,6-dicarboxylate. 2-Hydroxy-2-hydropyrone-4,6-dicarboxylate + NAD+ <=> 2-Pyrone-4,6-dicarboxylate + NADH + H+ (R04278, EC 1.1.1.312). Catalysed by 2-hydroxy-4-carboxymuconate semialdehyde hemiacetal dehydrogenase: LPB072_16060.
- 2-Pyrone-4,6-dicarboxylate <=> (1E)-4-Oxobut-1-ene-1,2,4-tricarboxylate. 2-Pyrone-4,6-dicarboxylate + H2O <=> (1E)-4-Oxobut-1-ene-1,2,4-tricarboxylate (R04277, EC 3.1.1.57). Catalysed by 2-pyrone-4,6-dicarboxylate lactonase: LPB072_16075.
- 2-Hydroxy-2-hydropyrone-4,6-dicarboxylate <=> 2-Pyrone-4,6-dicarboxylate. 2-Hydroxy-2-hydropyrone-4,6-dicarboxylate + NADP+ <=> 2-Pyrone-4,6-dicarboxylate + NADPH + H+ (R04279, EC 1.1.1.312). Catalysed by 2-hydroxy-4-carboxymuconate semialdehyde hemiacetal dehydrogenase: LPB072_16060.
- 4-Carboxy-4-hydroxy-2-oxoadipate <=> (1E)-4-Oxobut-1-ene-1,2,4-tricarboxylate. 4-Carboxy-4-hydroxy-2-oxoadipate <=> (1E)-4-Oxobut-1-ene-1,2,4-tricarboxylate + H2O (R04478, EC 4.2.1.83). Catalysed by 4-oxalmesaconate hydratase: LPB072_16085.
- 3-(3-Hydroxyphenyl)propanoic acid <=> 3-(2,3-Dihydroxyphenyl)propanoate. 3-(3-Hydroxyphenyl)propanoic acid + Oxygen + NADH + H+ <=> 3-(2,3-Dihydroxyphenyl)propanoate + H2O + NAD+ (R06786, EC 1.14.13.127). Catalysed by 3-(3-hydroxy-phenyl)propionate hydroxylase: LPB072_08090, LPB072_18410.
- Phenylpropanoate <=> cis-3-(Carboxy-ethyl)-3,5-cyclo-hexadiene-1,2-diol. Phenylpropanoate + Oxygen + NADH + H+ <=> cis-3-(Carboxy-ethyl)-3,5-cyclo-hexadiene-1,2-diol + NAD+ (R06782, EC 1.14.12.19). Catalysed by 3-phenylpropionate/trans-cinnamate dioxygenase ferredoxin reductase component: LPB072_21895.
- 5-Hydroxyindoleacetaldehyde <=> 5-Hydroxyindoleacetate. 5-Hydroxyindoleacetaldehyde + NAD+ + H2O <=> 5-Hydroxyindoleacetate + H+ + NADH (R04903, EC 1.2.1.3). Catalysed by aldehyde dehydrogenase (NAD+): LPB072_04155, LPB072_14540, LPB072_20180.
- L-Selenocystathionine <=> Selenohomocysteine. L-Selenocystathionine + H2O <=> Selenohomocysteine + Ammonia + Pyruvate (R04941, EC 4.4.1.13). Catalysed by cysteine-S-conjugate beta-lyase: LPB072_10835.
- Selenohomocysteine <=> L-Selenomethionine. Selenohomocysteine + 5-Methyltetrahydropteroyltri-L-glutamate <=> L-Selenomethionine + Tetrahydropteroyltri-L-glutamate (R09365, EC 2.1.1.13). Catalysed by 5-methyltetrahydrofolate--homocysteine methyltransferase: LPB072_01245.
- L-Selenomethionine <=> Methaneselenol. L-Selenomethionine + H2O <=> Methaneselenol + Ammonia + 2-Oxobutanoate (R04770, EC 4.4.1.11). Catalysed by methionine-gamma-lyase: LPB072_01595, LPB072_02515.
- L-Selenomethionine <=> Selenomethionyl-tRNA(Met). ATP + L-Selenomethionine + tRNA(Met) <=> AMP + Diphosphate + Selenomethionyl-tRNA(Met) (R04773, EC 6.1.1.10). Catalysed by methionyl-tRNA synthetase: LPB072_03980.
- Guanosine 3'-phosphate <=> Guanosine. Guanosine 3'-phosphate + H2O <=> Guanosine + Orthophosphate (R02148, EC 3.1.3.6). Catalysed by 5'/3'-nucleotidase: LPB072_13930.
- Ethanol <=> Acetaldehyde. Ethanol + 2 Ferricytochrome c <=> 2 Ferrocytochrome c + Acetaldehyde + 2 H+ (R05198, EC 1.1.2.8). Catalysed by alcohol dehydrogenase (cytochrome c): LPB072_00220, LPB072_13725.
- trans-3-Chloroacrylic acid <=> trans-3-Chloroallyl aldehyde. trans-3-Chloroallyl aldehyde + H2O <=> trans-3-Chloroacrylic acid + 2 H+ (R05237, EC 1.2.1.3). Catalysed by aldehyde dehydrogenase (NAD+): LPB072_04155, LPB072_14540, LPB072_20180.
- trans-3-Chloroallyl aldehyde <=> trans-3-Chloro-2-propene-1-ol. trans-3-Chloro-2-propene-1-ol + NAD+ <=> trans-3-Chloroallyl aldehyde + NADH + H+ (R05233, EC 1.1.1.1). Catalysed by S-(hydroxymethyl)glutathione dehydrogenase / alcohol dehydrogenase: LPB072_05950, LPB072_16510.
- trans-3-Chloro-2-propene-1-ol <=> trans-1,3-Dichloropropene. trans-1,3-Dichloropropene + H2O <=> trans-3-Chloro-2-propene-1-ol + Hydrochloric acid (R05367, EC 3.8.1.5). Catalysed by haloalkane dehalogenase: LPB072_11770.
- cis-3-Chloroacrylic acid <=> cis-3-Chloroallyl aldehyde. cis-3-Chloroallyl aldehyde + H2O <=> cis-3-Chloroacrylic acid + 2 H+ (R05238, EC 1.2.1.3). Catalysed by aldehyde dehydrogenase (NAD+): LPB072_04155, LPB072_14540, LPB072_20180.
- cis-3-Chloroallyl aldehyde <=> cis-3-Chloro-2-propene-1-ol. cis-3-Chloro-2-propene-1-ol + NAD+ <=> cis-3-Chloroallyl aldehyde + NADH + H+ (R05234, EC 1.1.1.1). Catalysed by S-(hydroxymethyl)glutathione dehydrogenase / alcohol dehydrogenase: LPB072_05950, LPB072_16510.
- cis-3-Chloro-2-propene-1-ol <=> cis-1,3-Dichloropropene. cis-1,3-Dichloropropene + H2O <=> cis-3-Chloro-2-propene-1-ol + Hydrochloric acid (R05368, EC 3.8.1.5). Catalysed by haloalkane dehalogenase: LPB072_11770.
- Chloroacetic acid <=> Chloroacetaldehyde. Chloroacetaldehyde + NAD+ + H2O <=> Chloroacetic acid + NADH + H+ (R05286, EC 1.2.1.3). Catalysed by aldehyde dehydrogenase (NAD+): LPB072_04155, LPB072_14540, LPB072_20180.
- Chloroacetaldehyde <=> 2-Chloroethanol. 2-Chloroethanol + 2 Ferricytochrome c <=> Chloroacetaldehyde + 2 Ferrocytochrome c + 2 H+ (R05285, EC 1.1.2.8). Catalysed by alcohol dehydrogenase (cytochrome c): LPB072_00220, LPB072_13725.
- 2-Chloroethanol <=> 1,2-Dichloroethane. 1,2-Dichloroethane + H2O <=> 2-Chloroethanol + Hydrochloric acid (R05284, EC 3.8.1.5). Catalysed by haloalkane dehalogenase: LPB072_11770.
- Chloroacetic acid <=> Glycolate. Chloroacetic acid + H2O <=> Glycolate + Hydrochloric acid (R05287, EC 3.8.1.2). Catalysed by 2-haloacid dehalogenase: LPB072_02060, LPB072_18820.
- cis-2-Chloro-4-carboxymethylenebut-2-en-1,4-olide <=> 2-Chloromaleylacetate. cis-2-Chloro-4-carboxymethylenebut-2-en-1,4-olide + H2O <=> 2-Chloromaleylacetate (R05511, EC 3.1.1.45). Catalysed by carboxymethylenebutenolidase: LPB072_04280, LPB072_06215, LPB072_14395.
- 4-Chlorocatechol <=> 5-Chloro-2-hydroxymuconic semialdehyde. 4-Chlorocatechol + Oxygen <=> 5-Chloro-2-hydroxymuconic semialdehyde (R05406, EC 1.13.11.2). Catalysed by catechol 2,3-dioxygenase: LPB072_18160.
- D-Arabitol <=> D-Xylulose. D-Arabitol + NAD+ <=> D-Xylulose + NADH + H+ (R05604, EC 1.1.1.11). Catalysed by D-arabinitol 4-dehydrogenase: LPB072_06635.
- D-Galactarate <=> 5-Dehydro-4-deoxy-D-glucarate. D-Galactarate <=> 5-Dehydro-4-deoxy-D-glucarate + H2O (R05608, EC 4.2.1.42). Catalysed by galactarate dehydratase: LPB072_22680.
- L-Allothreonine <=> Glycine. L-Allothreonine <=> Glycine + Acetaldehyde (R06171, EC 4.1.2.48). Catalysed by threonine aldolase: LPB072_21520.
- (R,R)-Tartaric acid <=> 2-Hydroxy-3-oxosuccinate. (R,R)-Tartaric acid + NAD+ <=> 2-Hydroxy-3-oxosuccinate + NADH + H+ (R06180, EC 1.1.1.93). Catalysed by tartrate dehydrogenase/decarboxylase / D-malate dehydrogenase: LPB072_14105.
- 1-(1-Alkenyl)-sn-glycero-3-phosphoethanolamine <=> O-1-Alk-1-enyl-2-acyl-sn-glycero-3-phosphoethanolamine. O-1-Alk-1-enyl-2-acyl-sn-glycero-3-phosphoethanolamine + H2O <=> 1-(1-Alkenyl)-sn-glycero-3-phosphoethanolamine + Carboxylate (R07379, EC 3.1.1.4). Catalysed by phospholipase A1/A2: LPB072_18815.
- 4-Fluoromuconolactone <=> 2-Maleylacetate. 4-Fluoromuconolactone + H2O <=> 2-Maleylacetate + Hydrofluoric acid (R08121, EC 3.1.1.45). Catalysed by carboxymethylenebutenolidase: LPB072_04280, LPB072_06215, LPB072_14395.
- Linamarin <=> Acetone cyanohydrin. Linamarin + H2O <=> Acetone cyanohydrin + beta-D-Glucose (R10040, EC 3.2.1.21). Catalysed by beta-glucosidase: LPB072_14855.
- 2-Dehydro-3-deoxy-L-fuconate <=> 2,4-Diketo-3-deoxy-L-fuconate. 2-Dehydro-3-deoxy-L-fuconate + NAD+ <=> 2,4-Diketo-3-deoxy-L-fuconate + NADH + H+ (R10690, EC 1.1.1.434). Catalysed by 2-dehydro-3-deoxy-L-fuconate 4-dehydrogenase: LPB072_06130.
- (S)-2-Aminobutanoate <=> 2-Oxobutanoate. (S)-2-Aminobutanoate + 2-Oxoglutarate <=> 2-Oxobutanoate + L-Glutamate (R10991, EC 2.6.1.42). Catalysed by branched-chain amino acid aminotransferase: LPB072_01665.
- (S)-2-Aminobutanoate <=> gamma-L-Glutamyl-L-2-aminobutyrate. ATP + L-Glutamate + (S)-2-Aminobutanoate <=> ADP + Orthophosphate + gamma-L-Glutamyl-L-2-aminobutyrate (R10993, EC 6.3.2.2). Catalysed by glutamate---cysteine ligase: LPB072_02475, LPB072_06955.
- gamma-L-Glutamyl-L-2-aminobutyrate <=> Ophthalmate. ATP + gamma-L-Glutamyl-L-2-aminobutyrate + Glycine <=> ADP + Orthophosphate + Ophthalmate (R10994, EC 6.3.2.3). Catalysed by glutathione synthase: LPB072_02490.
- H. pylori KDO2-lipid IVA <=> Stearoyl-KDO2-lipid IVA. Octadecanoyl-[acyl-carrier protein] + H. pylori KDO2-lipid IVA <=> Stearoyl-KDO2-lipid IVA + Acyl-carrier protein (R12193, EC 2.3.1.-). Catalysed by Kdo2-lipid IVA lauroyltransferase/acyltransferase: LPB072_03960, LPB072_03965.
- Acyl-[acyl-carrier protein] <=> Acyl phosphate. Acyl-[acyl-carrier protein] + Orthophosphate <=> Acyl phosphate + Acyl-carrier protein (R12240, EC 2.3.1.274). Catalysed by phosphate acyltransferase: LPB072_16825.
- Daidzin <=> Daidzein. Daidzin + H2O <=> Daidzein + beta-D-Glucose (R13051, EC 3.2.1.21). Catalysed by beta-glucosidase: LPB072_14855.
- Acyl-[acyl-carrier protein] + Malonyl-[acyl-carrier protein] <=> 3-Oxoacyl-[acyl-carrier protein] + CO2 + Acyl-carrier protein (R02768, EC 2.3.1.179, 2.3.1.41). Catalysed by 3-oxoacyl-[acyl-carrier-protein] synthase I: LPB072_08615, LPB072_08670; 3-oxoacyl-[acyl-carrier-protein] synthase II: LPB072_08570, LPB072_16800.
- 1,3,4,6-Tetrachloro-1,4-cyclohexadiene + H2O <=> 2,4,5-Trichloro-2,5-cyclohexadiene-1-ol + Hydrochloric acid (R05369, EC 3.8.1.5). Catalysed by haloalkane dehalogenase: LPB072_11770.
- 2,4,5-Trichloro-2,5-cyclohexadiene-1-ol + H2O <=> 2,5-Dichloro-2,5-cyclohexadiene-1,4-diol + Hydrochloric acid (R05370, EC 3.8.1.5). Catalysed by haloalkane dehalogenase: LPB072_11770.

Other genes on the map:
- LPB072_13340: cytochrome-c oxidase, cbb3-type subunit I [K00404; EC 7.1.1.9]
- LPB072_13325: cytochrome-c oxidase, cbb3-type subunit III [K00406]
- LPB072_13330: cbb3-type cytochrome C oxidase subunit 3 [K00407]
- LPB072_04905: ubiquinol-cytochrome c reductase iron-sulfur subunit [K00411; EC 7.1.1.8]
- LPB072_04910: cytochrome b [K00412]
- LPB072_04915: cytochrome c1 [K00413]
- LPB072_05650: acyl-CoA desaturase [K00507; EC 1.14.19.1]
- LPB072_03305: F0F1 ATP synthase subunit alpha [K02111; EC 7.1.2.2, 7.2.2.1]
- LPB072_21245: F0F1 ATP synthase subunit alpha [K02111; EC 7.1.2.2, 7.2.2.1]
- LPB072_03315: F0F1 ATP synthase subunit beta [K02112; EC 7.1.2.2, 7.2.2.1]
- LPB072_21210: F0F1 ATP synthase subunit beta [K02112; EC 7.1.2.2, 7.2.2.1]
- LPB072_03310: F0F1 ATP synthase subunit gamma [K02115]
- LPB072_19100: cytochrome c oxidase assembly protein [K02258]
- LPB072_19105: cytochrome c oxidase subunit I [K02274; EC 7.1.1.9]
- LPB072_19110: cytochrome c oxidase subunit II [K02275; EC 7.1.1.9]
- LPB072_19090: cytochrome c oxidase subunit 3 [K02276; EC 7.1.1.9]
- LPB072_14880: RbsD or FucU transport [K02431; EC 5.1.3.29]
- LPB072_19475: fucose dissimilation pathway protein FucU [K02431; EC 5.1.3.29]
- LPB072_05525: hypothetical protein [K02847; EC 2.4.99.26]
- LPB072_20940: cell division protein [K03587; EC 3.4.16.4]
- LPB072_20860: monofunctional biosynthetic peptidoglycan transglycosylase [K03814; EC 2.4.99.28]
- LPB072_17960: Rieske (2Fe-2S) protein [K03862; EC 1.14.13.82]
- LPB072_03465: oxidoreductase [K03863]
- LPB072_03920: penicillin-binding protein [K05366; EC 2.4.99.28, 3.4.16.4]
- LPB072_06620: penicillin-binding protein [K05366; EC 2.4.99.28, 3.4.16.4]
- LPB072_01455: penicillin-binding protein 2 [K05515; EC 3.4.16.4]
- LPB072_01890: peptidase [K07258; EC 3.4.16.4]
- LPB072_02140: D-alanyl-D-alanine carboxypeptidase/D-alanyl-D-alanine-endopeptidase [K07259; EC 3.4.16.4, 3.4.21.-]
- LPB072_13385: cytochrome C' [K08738]
- LPB072_13720: hypothetical protein [K08738]
- LPB072_17245: cytochrome C [K08738]
- LPB072_18270: cytochrome C [K08738]
- LPB072_13840: N-acylglucosamine 2-epimerase [K29027; EC 5.3.1.7]

Modules complete in this genome:
- Valine/isoleucine biosynthesis, pyruvate => valine / 2-oxobutanoate => isoleucine (M00019)
- Serine biosynthesis, glycerate-3P => serine (M00020)
- Cysteine biosynthesis, serine => cysteine (M00021)
- Tryptophan biosynthesis, chorismate => tryptophan (M00023)
- Phenylalanine biosynthesis, chorismate => phenylpyruvate => phenylalanine (M00024)
- Tyrosine biosynthesis, chorismate => HPP => tyrosine (M00025)
- Riboflavin biosynthesis, plants and bacteria, GTP => riboflavin/FMN/FAD (M00125)
- Tetrahydrofolate biosynthesis, GTP => THF (M00126)
- Histidine biosynthesis, PRPP => histidine (M00026)
- Ornithine biosynthesis, glutamate => ornithine (M00028)
- De novo purine biosynthesis, PRPP + glutamine => IMP (M00048)
- Adenine ribonucleotide biosynthesis, IMP => ADP,ATP (M00049)
- Guanine ribonucleotide biosynthesis, IMP => GDP,GTP (M00050)
- Pyrimidine ribonucleotide biosynthesis, UMP => UDP/UTP,CDP/CTP (M00052)
- Ectoine biosynthesis, aspartate => ectoine (M00033)
- Deoxyribonucleotide biosynthesis, ADP/GDP/CDP/UDP => dATP/dGTP/dCTP/dUTP (M00053)
- beta-Oxidation, acyl-CoA synthesis (M00086)
- CMP-KDO biosynthesis, ribulose-5P => CMP-KDO (M00063)
- Tyrosine degradation, tyrosine => homogentisate (M00044)
- Histidine degradation, histidine => N-formiminoglutamate => glutamate (M00045)
- NADH:quinone oxidoreductase, prokaryotes (M00144)
- Succinate dehydrogenase, prokaryotes (M00149)
- Citrate cycle, first carbon oxidation, oxaloacetate => 2-oxoglutarate (M00010)
- Glyoxylate cycle (M00012)
- Glycolysis, core module involving three-carbon compounds (M00002)
- Gluconeogenesis, oxaloacetate => fructose-6P (M00003)
- PRPP biosynthesis, ribose-5P => PRPP (M00005)
- Glycolysis (Embden-Meyerhof pathway), glucose => pyruvate (M00001)
- NAD biosynthesis, aspartate => quinolinate => NAD (M00115)
- Glutathione biosynthesis, glutamate => glutathione (M00118)
- Pantothenate biosynthesis, valine/L-aspartate => pantothenate (M00119)
- Pentose phosphate pathway, non-oxidative phase, fructose-6P => ribose-5P (M00007)
- Entner-Doudoroff pathway, glucose-6P => glyceraldehyde-3P + pyruvate (M00008)
- Proline biosynthesis, glutamate => proline (M00015)
- Lysine biosynthesis, succinyl-DAP pathway, aspartate => lysine (M00016)
- Threonine biosynthesis, aspartate => homoserine => threonine (M00018)
- Coenzyme A biosynthesis, pantothenate => CoA (M00120)
- Heme biosynthesis, plants and bacteria, glutamate => heme (M00121)
- Homoprotocatechuate degradation, homoprotocatechuate => 2-oxohept-3-enedioate (M00533)
- Cytochrome bc1 complex respiratory unit (M00151)
- Cytochrome c oxidase, prokaryotes (M00155)
- Benzene degradation, benzene => catechol (M00548)
- Galactonate degradation, De Ley-Doudoroff pathway, galactonate => glycerate-3P (M00552)
- Betaine biosynthesis, choline => betaine (M00555)
- Glycine cleavage system (M00621)
- Galactose degradation, Leloir pathway, galactose => alpha-D-glucose-1P (M00632)
- UDP-Gal biosynthesis, Gal => UDP-Gal (M00554)
- Sulfur oxidation, SOX system, thiosulfate => sulfate (M00595)
- Isoleucine biosynthesis, threonine => 2-oxobutanoate => isoleucine (M00570)
- Catechol meta-cleavage, catechol => acetyl-CoA / 4-methylcatechol => propanoyl-CoA (M00569)
- F-type ATPase, prokaryotes and chloroplasts (M00157)
- Phosphate acetyltransferase-acetate kinase pathway, acetyl-CoA => acetate (M00579)
- Leucine biosynthesis, 2-oxoisovalerate => 2-oxoisocaproate (M00432)
- Fatty acid biosynthesis, initiation (M00082)
- Fatty acid biosynthesis, elongation (M00083)
- CAM (Crassulacean acid metabolism), dark (M00168)
- Pyruvate oxidation, pyruvate => acetyl-CoA (M00307)
- beta-Oxidation (M00087)
- Phosphatidylethanolamine (PE) biosynthesis, PA => PS => PE (M00093)
- Reductive pentose phosphate cycle (Calvin cycle) (M00165)
- Arginine biosynthesis, ornithine => arginine (M00844)
- dTDP-L-Rha biosynthesis, Glc-1P => dTDP-L-Rha (M00793)
- Lipoic acid biosynthesis, plants and bacteria, octanoyl-ACP => dihydrolipoyl-E2/H (M00881)
- Molybdenum cofactor biosynthesis, GTP => molybdenum cofactor (M00880)
- Pyrimidine deoxyribonucleotide biosynthesis, UDP => dTTP (M00938)
- Guanine ribonucleotide degradation, GMP => Urate (M00959)
- UDP-GlcNAc biosynthesis, prokaryotes, Fru-6P => UDP-GlcNAc (M00909)
- Adenine ribonucleotide degradation, AMP => Urate (M00958)
- UDP-MurNAc biosynthesis, Fru-6P => UDP-MurNAc (M00995)
- UDP-GlcA/GalA biosynthesis, UDP-Glc => UDP-GlcA => UDP-GalA (M00999)
- UDP-ManNAc3NAcA biosynthesis, UDP-GlcNAc => UDP-ManNAc3NAcA (M01035)
- UDP-QuiNAc biosynthesis, UDP-GlcNAc => UDP-QuiNAc (M01009)
- Sulfide oxidation, sulfide => sulfur (M00985)
- GDP-Man biosynthesis, Fru-6P => GDP-Man (M01000)

Related pathways:
- Glycolysis / Gluconeogenesis; Citrate cycle (TCA cycle); Pentose phosphate pathway; Pentose and glucuronate interconversions; Fructose and mannose metabolism; Galactose metabolism; Ascorbate and aldarate metabolism; Fatty acid biosynthesis; Fatty acid degradation; Ubiquinone and other terpenoid-quinone biosynthesis; Oxidative phosphorylation; Arginine biosynthesis; Purine metabolism; Pyrimidine metabolism; Alanine, aspartate and glutamate metabolism; Glycine, serine and threonine metabolism; Monobactam biosynthesis; Cysteine and methionine metabolism; Valine, leucine and isoleucine degradation; Valine, leucine and isoleucine biosynthesis; Lysine biosynthesis; Lysine degradation; Arginine and proline metabolism; Carbapenem biosynthesis; Histidine metabolism; Tyrosine metabolism; Phenylalanine metabolism; Chlorocyclohexane and chlorobenzene degradation; Benzoate degradation; Fluorobenzoate degradation; Tryptophan metabolism; Phenylalanine, tyrosine and tryptophan biosynthesis; Novobiocin biosynthesis; beta-Alanine metabolism; Taurine and hypotaurine metabolism; Selenocompound metabolism; Cyanoamino acid metabolism; D-Amino acid metabolism; Glutathione metabolism; Starch and sucrose metabolism; Amino sugar and nucleotide sugar metabolism; Streptomycin biosynthesis; Polyketide sugar unit biosynthesis; Acarbose and validamycin biosynthesis; Lipopolysaccharide biosynthesis; O-Antigen nucleotide sugar biosynthesis; Exopolysaccharide biosynthesis; Peptidoglycan biosynthesis; Teichoic acid biosynthesis; Glycerolipid metabolism; Inositol phosphate metabolism; Glycerophospholipid metabolism; Ether lipid metabolism; alpha-Linolenic acid metabolism; Sphingolipid metabolism; Pyruvate metabolism; Dioxin degradation; Xylene degradation; Toluene degradation; Polycyclic aromatic hydrocarbon degradation; Chloroalkane and chloroalkene degradation; Naphthalene degradation; Aminobenzoate degradation; Glyoxylate and dicarboxylate metabolism; Nitrotoluene degradation; Propanoate metabolism; Ethylbenzene degradation; Styrene degradation; Butanoate metabolism; C5-Branched dibasic acid metabolism; One carbon pool by folate; Methane metabolism; Carbon fixation in photosynthetic organisms; Thiamine metabolism; Riboflavin metabolism; Vitamin B6 metabolism; Nicotinate and nicotinamide metabolism; Pantothenate and CoA biosynthesis; Biotin metabolism; Lipoic acid metabolism; Folate biosynthesis; Atrazine degradation; Porphyrin metabolism; Terpenoid backbone biosynthesis; Carotenoid biosynthesis; Pinene, camphor and geraniol degradation; Nitrogen metabolism; Sulfur metabolism; Caprolactam degradation; Degradation of flavonoids; Biosynthesis of various plant secondary metabolites; Biosynthesis of unsaturated fatty acids; Biosynthesis of vancomycin group antibiotics
